Propanoate metabolism in Bacteroides caccae (metagenomic species pangenome msp_0023)
Subsystem of Gut microbiome atlas model msp_0023, a genome-scale metabolic model of Bacteroides caccae (metagenomic species pangenome msp_0023). It holds 11 reactions.
The model file names no subsystems; reactions are grouped by the subsystem or pathway that their identifiers have in BiGG, VMH, KEGG or MetaCyc, so a group may be only a fragment of its pathway.

reaction | equation | compartment | EC | gene rule | PMID
Malonyl-CoA:pyruvate carboxyltransferase | Pyruvate + Malonyl-CoA <=> Acetyl-CoA + Oxaloacetate | cytosol | 2.1.3.1 | - | -
Propinol adenylate:CoA ligase (AMP-forming) | CoA + Propionyladenylate => AMP + Propionyl-CoA | cytosol | 6.2.1.1, 6.2.1.17 | - | -
acetyl-CoA:phosphate acetyltransferase | Phosphate + H+ + Propionyl-CoA <=> CoA + Propionyl phosphate | cytosol | 2.3.1.8 | - | -
ATP:acetate phosphotransferase | ADP + Propionyl phosphate => ATP + H+ + Propionate | cytosol | 2.7.2.1, 2.7.2.15 | - | -
Propanoyl-CoA:(acceptor) 2,3-oxidoreductase | Propionyl-CoA + Electron-transferring flavoprotein <=> Acrylyl-CoA + Reduced electron-transferring flavoprotein | cytosol | 1.3.99.3 | - | -
Lactoyl-CoA hydro-lyase | Lactoyl-CoA <=> H2O + Acrylyl-CoA | cytosol | 4.2.1.54 | - | -
Glycerone-phosphate phospho-lyase | Glycerone-phosphate => Phosphate + H+ + 2-Oxopropanal | cytosol | 4.2.3.3 | - | -
aldose reductase (methylglyoxal) | NADPH + H+ + 2-Oxopropanal => NADP + Acetol | cytosol | 1.1.1.- | - | -
Propanoate:CoA ligase (AMP-forming) | PPi + Propionyladenylate => ATP + H+ + Propionate | cytosol | 6.2.1.1, 6.2.1.17 | - | -
Propane-1,2-diol:NAD+ oxidoreductase | NADH + H+ + L-Lactaldehyde => NAD + 1,2-Propanediol | cytosol | 1.1.1.77 | - | -
Acetyl-CoA:formate C-acetyltransferase | CoA + 2-Oxobutyrate => Formate + Propionyl-CoA | cytosol | 2.3.1.54 | - | -